BP (cumbof/muODE): glycolysis IV (plant cytosol)
Organism: an organism or community that the file does not name
34 reactions and 7 genes.

- 2-Phospho-D-glycerate <-> H2O + Phosphoenolpyruvate in the cytosol. 2-phospho-D-glycerate hydro-lyase (phosphoenolpyruvate-forming) (EC 4.2.1.11), encoded by ABXX02000003_1_39. KEGG R00658; MetaNetX MNXR97932.
- H+ + ADP + Phosphoenolpyruvate -> Pyruvate + ATP in the cytosol. ATP:pyruvate 2-O-phosphotransferase (EC 2.7.1.40), encoded by ABXX02000003_1_73. KEGG R00200; MetaNetX MNXR103371.
- H+ + Phosphoenolpyruvate + GDP -> Pyruvate + GTP in the cytosol. GTP:pyruvate 2-O-phosphotransferase (EC 2.7.1.40), encoded by ABXX02000003_1_73. KEGG R00430; MetaNetX MNXR100460.
- H+ + Phosphoenolpyruvate + CDP -> Pyruvate + CTP in the cytosol. CTP:pyruvate 2-O-phosphotransferase (EC 2.7.1.40), encoded by ABXX02000003_1_73. KEGG R00572; MetaNetX MNXR103373.
- CTP + D-fructose-6-phosphate -> H+ + CDP + D-fructose-1,6-bisphosphate in the cytosol. CTP:D-fructose-6-phosphate 1-phosphotransferase (EC 2.7.1.11), no gene assigned. KEGG R00767; MetaNetX MNXR106674.
- D-fructose-1,6-bisphosphate <-> Glycerone-phosphate + Glyceraldehyde3-phosphate in the cytosol. D-fructose-1,6-bisphosphate D-glyceraldehyde-3-phosphate-lyase (glycerone-phosphate-forming) (EC 4.1.2.13), encoded by ABXX02000004_1_78. KEGG R01068; MetaNetX MNXR99459.
- Glyceraldehyde3-phosphate <-> Glycerone-phosphate in the cytosol. D-glyceraldehyde-3-phosphate aldose-ketose-isomerase (EC 5.3.1.1), encoded by ABXX02000003_1_256. KEGG R01015; MetaNetX MNXR104918.
- Sedoheptulose 1,7-bisphosphate <-> D-Erythrose4-phosphate + Glycerone-phosphate in the cytosol. Sedoheptulose 1,7-bisphosphate D-glyceraldehyde-3-phosphate-lyase (EC 4.1.2.13), encoded by ABXX02000004_1_78. KEGG R01829; MetaNetX MNXR99461.
- D-fructose-1-phosphate <-> Glycerone-phosphate + D-Glyceraldehyde in the cytosol. D-Fructose 1-phosphate D-glyceraldehyde-3-phosphate-lyase (EC 4.1.2.13), encoded by ABXX02000004_1_78. KEGG R02568; MetaNetX MNXR99460.
- 1,6-di-O-phosphonato-beta-D-fructofuranose <-> Glycerone-phosphate + Glyceraldehyde3-phosphate in the cytosol. beta-D-fructose-1,6-bisphosphate D-glyceraldehyde-3-phosphate-lyase (glycerone-phosphate-forming) (EC 4.1.2.13), encoded by ABXX02000004_1_78.
- Phosphate + NAD + Glyceraldehyde3-phosphate <-> H+ + NADH + 1,3-Bisphospho-D-glycerate in the cytosol. D-Glyceraldehyde-3-phosphate:NAD+ oxidoreductase(phosphorylating) (EC 1.2.1.12), encoded by ABXX02000002_1_85. KEGG R01061; MetaNetX MNXR100040.
- ATP + 3-Phosphoglycerate <-> ADP + 1,3-Bisphospho-D-glycerate in the cytosol. ATP:3-phospho-D-glycerate 1-phosphotransferase (EC 2.7.2.3), encoded by ABXX02000003_1_255. KEGG R01512; MetaNetX MNXR102538.
- CTP + Sedoheptulose7-phosphate -> H+ + CDP + Sedoheptulose 1,7-bisphosphate in the cytosol. CTP:Sedoheptulose 7-phosphate 1-phosphotransferase (EC 2.7.1.11), no gene assigned.
- CTP + D-Tagatose 6-phosphate -> H+ + CDP + D-Tagatose 1,6-biphosphate in the cytosol. CTP:D-Tagatose 6-phosphate 1-phosphotransferase (EC 2.7.1.11), no gene assigned. KEGG R03237; MetaNetX MNXR108039.
- CTP + 6-O-phosphonato-beta-D-fructofuranose -> H+ + CDP + 1,6-di-O-phosphonato-beta-D-fructofuranose in the cytosol. CTP:D-fructose-6-phosphate 1-phosphotransferase (EC 2.7.1.11), no gene assigned.
- H+ + UDP + Phosphoenolpyruvate -> Pyruvate + UTP in the cytosol. UTP:pyruvate 2-O-phosphotransferase (EC 2.7.1.40), encoded by ABXX02000003_1_73. KEGG R00659; MetaNetX MNXR103372.
- UTP + D-fructose-6-phosphate -> H+ + UDP + D-fructose-1,6-bisphosphate in the cytosol. UTP:D-fructose-6-phosphate 1-phosphotransferase (EC 2.7.1.11), no gene assigned. KEGG R00769; MetaNetX MNXR106676.
- UTP + Sedoheptulose7-phosphate -> H+ + UDP + Sedoheptulose 1,7-bisphosphate in the cytosol. UTP:Sedoheptulose 7-phosphate 1-phosphotransferase (EC 2.7.1.11), no gene assigned.
- UTP + D-Tagatose 6-phosphate -> H+ + UDP + D-Tagatose 1,6-biphosphate in the cytosol. UTP:D-Tagatose 6-phosphate 1-phosphotransferase (EC 2.7.1.11), no gene assigned. KEGG R03238; MetaNetX MNXR108040.
- UTP + 6-O-phosphonato-beta-D-fructofuranose -> H+ + UDP + 1,6-di-O-phosphonato-beta-D-fructofuranose in the cytosol. UTP:D-fructose-6-phosphate 1-phosphotransferase (EC 2.7.1.11), no gene assigned.
- H+ + Phosphoenolpyruvate + IDP -> Pyruvate + ITP in the cytosol. ITP:pyruvate 2-O-phosphotransferase (EC 2.7.1.40), encoded by ABXX02000003_1_73. KEGG R00724; MetaNetX MNXR103374.
- ITP + D-fructose-6-phosphate -> H+ + IDP + D-fructose-1,6-bisphosphate in the cytosol. ITP:D-fructose-6-phosphate 1-phosphotransferase (EC 2.7.1.11), no gene assigned. KEGG R00770; MetaNetX MNXR106677.
- ITP + Sedoheptulose7-phosphate -> H+ + IDP + Sedoheptulose 1,7-bisphosphate in the cytosol. ITP:Sedoheptulose 7-phosphate 1-phosphotransferase (EC 2.7.1.11), no gene assigned.
- ITP + D-Tagatose 6-phosphate -> H+ + IDP + D-Tagatose 1,6-biphosphate in the cytosol. ITP:D-Tagatose 6-phosphate 1-phosphotransferase (EC 2.7.1.11), no gene assigned. KEGG R03239; MetaNetX MNXR108041.
- ITP + 6-O-phosphonato-beta-D-fructofuranose -> H+ + IDP + 1,6-di-O-phosphonato-beta-D-fructofuranose in the cytosol. ITP:D-fructose-6-phosphate 1-phosphotransferase (EC 2.7.1.11), no gene assigned.
- H+ + Phosphoenolpyruvate + dADP -> Pyruvate + dATP in the cytosol. dATP:pyruvate 2-O-phosphotransferase (EC 2.7.1.40), encoded by ABXX02000003_1_73. KEGG R01138; MetaNetX MNXR97145.
- H+ + Phosphoenolpyruvate + dGDP -> Pyruvate + dGTP in the cytosol. dGTP:pyruvate 2-O-phosphotransferase (EC 2.7.1.40), encoded by ABXX02000003_1_73. KEGG R01858; MetaNetX MNXR95613.
- H+ + Phosphoenolpyruvate + NDP -> Pyruvate + NTP in the cytosol. NTP:pyruvate O2-phosphotransferase (EC 2.7.1.40), encoded by ABXX02000003_1_73. KEGG R02320; MetaNetX MNXR107441.
- ATP + D-fructose-6-phosphate -> H+ + ADP + D-fructose-1,6-bisphosphate in the cytosol. ATP:D-fructose-6-phosphate 1-phosphotransferase (EC 2.7.1.11), no gene assigned. KEGG R00756; MetaNetX MNXR106666.
- 2-Phospho-D-glycerate <-> 3-Phosphoglycerate in the cytosol. 2-Phospho-D-glycerate 2,3-phosphomutase (EC 5.4.2.11), encoded by ABXX02000001_1_218. KEGG R01518; MetaNetX MNXR102547.
- ATP + Sedoheptulose7-phosphate -> H+ + ADP + Sedoheptulose 1,7-bisphosphate in the cytosol. ATP:Sedoheptulose 7-phosphate 1-phosphotransferase (EC 2.7.1.11), no gene assigned. KEGG R01843; MetaNetX MNXR102510.
- ATP + D-Tagatose 6-phosphate -> H+ + ADP + D-Tagatose 1,6-biphosphate in the cytosol. ATP:D-tagatose-6-phosphate 1-phosphotransferase (EC 2.7.1.11), no gene assigned. KEGG R03236; MetaNetX MNXR102509.
- 3-Phospho-D-erythronate <-> H2O + Phosphoenol-4-deoxy-3-tetrulosonate in the cytosol. 3-Phospho-D-erythronate hydro-lyase (EC 4.2.1.11), encoded by ABXX02000003_1_39. KEGG R04206; MetaNetX MNXR108733.
- ATP + 6-O-phosphonato-beta-D-fructofuranose -> H+ + ADP + 1,6-di-O-phosphonato-beta-D-fructofuranose in the cytosol. ATP:D-fructose-6-phosphate 1-phosphotransferase (EC 2.7.1.11), no gene assigned.